AGORA2 Bacillus cereus m1293: Fructose and mannose metabolism
Organism: Bacillus cereus m1293
18 reactions and 33 genes.

reaction | equation | compartment | EC | gene rule | PMID
ETLPT: ATP:erythritol 4-phosphotransferase | ATP + Erythritol <=> ADP + D-Erythritol 4-phosphate | cytosol | - | WP_000759991.1 or BCERE0001_RS04900 | -
FBA2: D-Fructose 1-Phosphate D-Glyceraldehyde-3-Phosphate-Lyase | D-Fructose 1-phosphate <=> Dihydroxyacetone phosphate + D-Glyceraldehyde | cytosol | 4.1.2.13 | BCERE0001_RS25440 | -
RMPA: Rhamnulose-1-phosphate aldolase | L-Rhamnulose 1-phosphate <=> Dihydroxyacetone phosphate + (S)-lactaldehyde | cytosol | 4.1.2.19 | BCERE0001_RS14635 and BCERE0001_RS14635 | -
TRIOK: Triokinase | ATP + D-Glyceraldehyde => ADP + Glyceraldehyde 3-phosphate + proton | cytosol | 2.7.1.28 | BCERE0001_RS10205 or BCERE0001_RS00870 or WP_000869604.1 or BCERE0001_RS11275 or BCERE0001_RS06545 or BCERE0001_RS01615 | -
FBP26: Fructose-2, 6-Bisphosphate 2-Phosphatase | beta-D-fructofuranose 2,6-bisphosphate(4-) + Water => D-Fructose 6-phosphate + hydrogenphosphate | cytosol | 3.1.3.46 | BCERE0001_RS19310 | -
ADP1P: ADP:D-fructose-6-phosphate 1-phosphotransferase | ADP + D-Fructose 6-phosphate <=> AMP + D-Fructose 1,6-bisphosphate + proton | cytosol | - | BCERE0001_RS03095 or WP_001132854.1 | -
ITPF6PT: ITP:D-fructose-6-phosphate 1-phosphotransferase | D-Fructose 6-phosphate + ITP(3-) <=> D-Fructose 1,6-bisphosphate + proton + IDP(3-) | cytosol | - | WP_000148224.1 or BCERE0001_RS00045 or BCERE0001_RS00050 | -
MAN6PI: Mannose-6-Phosphate Isomerase | D-Mannose 6-phosphate <=> D-Fructose 6-phosphate | cytosol | 5.3.1.8 | BCERE0001_RS27025 or BCERE0001_RS26640 or BCERE0001_RS15470 or BCERE0001_RS13930 | -
r0191: UTP:D-Fructose-6-Phosphate 1-Phosphotransferase | D-Fructose 6-phosphate + UTP => D-Fructose 1,6-bisphosphate + proton + UDP | cytosol | - | BCERE0001_RS00045 or BCERE0001_RS00050 or WP_000148224.1 | -
FCI: L-fucose isomerase | L-fucose <=> L-fuculose | cytosol | 5.3.1.25 | BCERE0001_RS14630 or WP_000859469.1 | -
FK: Fucokinase | ATP + L-fucose => ADP + L-Fucose 1-phosphate + proton | cytosol | 2.7.1.52 | WP_000640766.1 or BCERE0001_RS17815 | -
MAN1PT: mannose-1-phosphate guanylyltransferase | GTP + proton + D-Mannose 1-phosphate => GDP-alpha-D-mannose(2-) + Diphosphate | cytosol | 2.7.7.13 | BCERE0001_RS20145 or BCERE0001_RS20145 | -
PMANM: Phosphomannomutase | D-Mannose 1-phosphate <=> D-Mannose 6-phosphate | cytosol | 5.4.2.8 | BCERE0001_RS20145 | -
RMK: rhamnulokinase | ATP + L-Rhamnulose => ADP + proton + L-Rhamnulose 1-phosphate | cytosol | 2.7.1.5 | BCERE0001_RS14625 or WP_000416983.1 | -
SCALDOR: salicylaldehyde:NAD+ oxidoreductase | Water + Nicotinamide adenine dinucleotide + Salicylaldehyde <=> 2 proton + Nicotinamide adenine dinucleotide - reduced + Salicylic acid, o-Hydroxybenzoic acid | cytosol | - | WP_001290626.1 or BCERE0001_RS17360 or WP_000414848.1 or BCERE0001_RS10600 | -
XYLI2: xylose isomerase | D-glucose <=> D-Fructose | cytosol | 5.3.1.5 | BCERE0001_RS23975 or WP_000103660.1 | -
HEX7: Hexokinase (D-Fructose:ATP) | ATP + D-Fructose => ADP + D-Fructose 6-phosphate + proton | cytosol | 2.7.1.1, 2.7.1.4 | - | -
r0612: UTP:D-Tagatose 6-phosphate 1-phosphotransferase | D-Tagatose 6-phosphate + UTP <=> proton + D-Tagatose 1,6-biphosphate + UDP | cytosol | - | WP_000148224.1 or BCERE0001_RS00050 or BCERE0001_RS00045 | -